One subsystem of Gut microbiome atlas model msp_0175, a genome-scale metabolic model of Lachnospiraceae bacterium TF01-11 / [Clostridium] sp. CAG:122 (metagenomic species pangenome msp_0175): 8 reactions.
The model file names no subsystems; reactions are grouped by the subsystem or pathway that their identifiers have in BiGG, VMH, KEGG or MetaCyc, so a group may be only a fragment of its pathway.

1. L-Leucine:2-oxoglutarate aminotransferase, EC 2.6.1.42, 2.6.1.6, 2.6.1.67
   2-Oxoglutarate + L-Leucine <=> L-Glutamate + 4MOP  (cytosol)

2. L-Valine:2-oxoglutarate aminotransferase, EC 2.6.1.42, 2.6.1.6
   2-Oxoglutarate + L-Valine <=> L-Glutamate + 3-Methyl-2-oxobutanoate  (cytosol)

3. L-Isoleucine:2-oxoglutarate aminotransferase, EC 2.6.1.42
   2-Oxoglutarate + L-Isoleucine <=> L-Glutamate + 3MOP  (cytosol)

4. Propanoyl-CoA:carbon-dioxide ligase (ADP-forming), EC 6.4.1.3
   ATP + Propionyl-CoA + H2CO3 => ADP + Phosphate + H+ + D-methylmalonyl-CoA  (cytosol)

5. (R)-2-Methyl-3-oxopropanoyl-CoA 2-epimerase, EC 5.1.99.1
   L-methylmalonyl-CoA <=> D-methylmalonyl-CoA  (cytosol)

6. (S)-Methylmalonate semialdehyde:NAD+ oxidoreductase, EC 1.2.1.3
   H2O + NAD + 3-Oxo-2-methylpropanoate => NADH + 2 H+ + Methylmalonate  (cytosol)

7. 3-Methylcrotonoyl-CoA:carbon-dioxide ligase (ADP-forming), EC 6.4.1.4
   ATP + H2CO3 + Dimethylacryloyl-CoA <=> ADP + Phosphate + H+ + 3-Methylglutaconyl-CoA  (cytosol)

8. (S)-3-Hydroxyisobutyryl-CoA hydrolase, EC 3.1.2.4
   H2O + (S)-3-Hydroxyisobutyryl-CoA => CoA + H+ + 3-Hydroxyisobutyrate  (cytosol)

Subsystem: Valine, leucine and isoleucine degradation